Lysine metabolism in an organism or community that the file does not name
Subsystem of zebraGEM2_model (sysbiolux/IDARE-QuickStart), a genome-scale metabolic model of an organism or community that the file does not name. It holds 10 reactions and 40 genes.
The model file names no subsystems; reactions are grouped by the subsystem or pathway that their identifiers have in BiGG, VMH, KEGG or MetaCyc, so a group may be only a fragment of its pathway.

reaction | equation | compartment | EC | gene rule | PMID
N6-(L-1,3-Dicarboxypropyl)-L-lysine:NADP+ oxidoreductase (L-lysine-forming) [mitochondria] | 2-Oxoglutarate + H+ + L-Lysine + NADPH => H2O + NADP+ + L Saccharopine C11H19N2O6 | mitochondrial matrix | 1.5.1.8 | aass | -
N6-(L-1,3-Dicarboxypropyl)-L-lysine:NADP+ oxidoreductase [mitochondria] | H2O + NADP+ + L Saccharopine C11H19N2O6 => L 2 Aminoadipate 6 semialdehyde C6H11NO3 + L-Glutamate + H+ + NADPH | mitochondrial matrix | 1.5.1.10, 1.5.1.9 | aass | -
L-2-Aminoadipate-6-semialdehyde:NAD+ 6-oxidoreductase [mitochondria] | L 2 Aminoadipate 6 semialdehyde C6H11NO3 + H2O + NAD+ => L 2 Aminoadipate C6H10NO4 + H+ + NADH | mitochondrial matrix | 1.2.1.31 | aldh7a1 | -
2-oxoadipate dehydrogenase complex [mitochondria] | 2 Oxoadipate C6H6O5 + CoA + NAD+ => CO2 + Glutaryl-CoA + H+ + NADH | mitochondrial matrix | 1.2.1.52, 1.2.4.2, 1.8.1.4 | dlst or dldh or ogdhl or ogdha or ogdhb | -
4-Trimethylammoniobutanal:NAD+ 1-oxidoreductase; [cytosol] | 4tmeabut c + H2O + NAD+ => gamma-Butyro-betaine + H+ + NADH | cytoplasm | 1.2.1.47 | aldh9a1b or aldh9a1a.1 | -
4-Trimethylammoniobutanoate,2-oxoglutarate:oxygen oxidoreductase (3-hydroxylating) [cytosol] | gamma-Butyro-betaine + 2-Oxoglutarate + O2 => CO2 + L-Carnitine + Succinate | cytoplasm | 1.14.11.1 | bbox1 | -
N6,N6,N6-Trimethyl-L-lysine,2-oxoglutarate:oxygen oxidoreductase (3-hydroxylating) [mitochondrial membrane] | 2-Oxoglutarate [cytoplasm] + O2 [cytoplasm] + Tmlys c [cytoplasm] => 3htmelys c [mitochondrial matrix] + CO2 [mitochondrial matrix] + Succinate [mitochondrial matrix] | several | 1.14.11.8 | tmlhe | -
[nucleus] | S-Adenosyl-L-methionine + Peplys e => Protein N6-methyl-L-lysine + S-Adenosyl-L-homocysteine | nucleoplasm | - | kmt2e or suv39h1b or setdb2 or ehmt1b or setd7 or suv39h1a or nsd1a or setd1a or kmt2a or dot1l or kmt2ca or kmt2ba or ash1l or setmar or nsd1b or kmt2bb or setd1ba or suv420h2 or ehmt2 or setd1bb or suv420h1 or ezh1 or setd8a or setdb1b or ezh2 or whsc1 or setd8b or ehmt1a or whsc1l1 | -
S-adenosyl-L-methionine:cytochrome-c-L-lysine N6-methyltransferase [nucleus] | Protein N6-methyl-L-lysine + S-Adenosyl-L-methionine => Ndmelys n + S-Adenosyl-L-homocysteine | nucleoplasm | - | kmt2e or suv39h1b or setdb2 or ehmt1b or setd7 or suv39h1a or nsd1a or setd1a or kmt2a or dot1l or kmt2ca or kmt2ba or ash1l or setmar or nsd1b or kmt2bb or setd1ba or suv420h2 or ehmt2 or setd1bb or suv420h1 or ezh1 or setd8a or setdb1b or ezh2 or whsc1 or setd8b or ehmt1a or whsc1l1 | -
S-adenosyl-L-methionine:cytochrome-c-L-lysine N6-methyltransferase [nucleus] | Ndmelys n + S-Adenosyl-L-methionine => Ntmelys n + S-Adenosyl-L-homocysteine | nucleoplasm | 2.1.1.60 | kmt2e or suv39h1b or setdb2 or ehmt1b or setd7 or suv39h1a or nsd1a or setd1a or kmt2a or dot1l or kmt2ca or kmt2ba or ash1l or setmar or nsd1b or kmt2bb or setd1ba or suv420h2 or ehmt2 or setd1bb or suv420h1 or ezh1 or setd8a or setdb1b or ezh2 or whsc1 or setd8b or ehmt1a or whsc1l1 | -